One subsystem of EMBL GEMs Gemmatimonas aurantiaca T 27, a genome-scale metabolic model of Gemmatimonas aurantiaca T 27: 4 reactions and 1 gene.
The model file names no subsystems; reactions are grouped by the subsystem or pathway that their identifiers have in BiGG, VMH, KEGG or MetaCyc, so a group may be only a fragment of its pathway.

1. Benzoate CoA ligase, EC 6.2.1.25
   ATP + CoA + 4 H+ + Benzoate -> AMP + Diphosphate + Benzoyl-CoA  (cytosol)
   Genes: WP_015895082.1

2. Succinyl:benzoate CoA transferase
   4 H+ + Succinyl-CoA + Benzoate <-> Succinate + Benzoyl-CoA  (cytosol)

3. Succinyl:4-hydroxybenzoate CoA transferase
   4-Hydroxybenzoate + Succinyl-CoA <-> Succinate + 4 hydroxybenoyl CoA  (cytosol)

4. 4-hydroxybenzoate--coenzyme A ligase, EC 6.2.1.27
   4-Hydroxybenzoate + ATP + CoA -> AMP + Diphosphate + 4 hydroxybenoyl CoA  (cytosol)
   Genes: WP_015895082.1

Subsystem: Aromatic Compound degradation